Lactobacillus paracasei strain CAUH35 (Tjmoutinho/Lactobacillus): Anthocyanin biosynthesis
Organism: Lacticaseibacillus paracasei
6 reactions and 1 gene.
The model file names no subsystems; reactions are grouped by the subsystem or pathway that their identifiers have in BiGG, VMH, KEGG or MetaCyc, so a group may be only a fragment of its pathway.

- 4-Coumaroyl-CoA + Pelargonin <=> CoA + Pelargonidin 3-O-beta-D-glucoside 5-O-(6-coumaroyl-beta-D-glucoside) in the cytosol. hydroxycinnamoyl-CoA:anthocyanidin 3,5-diglucoside 5-O-glucoside-6'''-O-hydroxycinnamoyltransferase (EC 2.3.1.153), encoded by 1597_._19_._peg_._2628.
- Caffeoyl-CoA + Cyanin <=> CoA + Cyanidin 3-glucoside 5-caffeoylglucoside in the cytosol. hydroxycinnamoyl-CoA:anthocyanidin 3,5-diglucoside 5-O-glucoside-6'''-O-hydroxycinnamoyltransferase (EC 2.3.1.153), encoded by 1597_._19_._peg_._2628.
- Caffeoyl-CoA + Delphin <=> CoA + Delphinidin 3-glucoside 5-caffoyl-glucoside in the cytosol. hydroxycinnamoyl-CoA:anthocyanidin 3,5-diglucoside 5-O-glucoside-6'''-O-hydroxycinnamoyltransferase (EC 2.3.1.153), encoded by 1597_._19_._peg_._2628.
- 4-Coumaroyl-CoA + Delphin <=> CoA + Delphinidin 3-O-beta-D-glucoside 5-O-(6-coumaroyl-beta-D-glucoside) in the cytosol. hydroxycinnamoyl-CoA:anthocyanidin 3,5-diglucoside 5-O-glucoside-6'''-O-hydroxycinnamoyltransferase (EC 2.3.1.153), encoded by 1597_._19_._peg_._2628.
- Caffeoyl-CoA + Pelargonin <=> CoA + Pelargonidin 3-glucoside 5-caffeoylglucoside in the cytosol. hydroxycinnamoyl-CoA:anthocyanidin 3,5-diglucoside 5-O-glucoside-6'''-O-hydroxycinnamoyltransferase (EC 2.3.1.153), encoded by 1597_._19_._peg_._2628.
- 4-Coumaroyl-CoA + Cyanin <=> CoA + Cyanidin 3-O-beta-D-glucoside 5-O-(6-coumaroyl-beta-D-glucoside) in the cytosol. hydroxycinnamoyl-CoA:anthocyanidin 3,5-diglucoside 5-O-glucoside-6'''-O-hydroxycinnamoyltransferase (EC 2.3.1.153), encoded by 1597_._19_._peg_._2628.